The Consensus Genome-Scale Metabolic Model of Yeast (hongzhonglu/digital_cell_course): Transport [p, m]
Organism: Saccharomyces cerevisiae S288C
5 reactions.

1. propionyl-CoA transport, mitochondrial (r_4681)
   propionyl-CoA [peroxisome] <-> propionyl-CoA [mitochondrion]
   Note: added for FA ester pathways (PR #190)

2. butyryl-CoA transport, mitochondrial (r_4682)
   butanoyl-CoA [peroxisome] <-> butanoyl-CoA [mitochondrion]
   Note: added for FA ester pathways (PR #190)

3. hexanoyl-CoA transport, mitochondrial (r_4683)
   hexanoyl-CoA [peroxisome] <-> hexanoyl-CoA [mitochondrion]
   Note: added for FA ester pathways (PR #190)

4. octanoyl-CoA transport, mitochondrial (r_4684)
   octanoyl-CoA [peroxisome] <-> octanoyl-CoA [mitochondrion]
   Note: added for FA ester pathways (PR #190)

5. decanoyl-CoA transport, mitochondrial (r_4685)
   decanoyl-CoA [peroxisome] <-> decanoyl-CoA [mitochondrion]
   Note: added for FA ester pathways (PR #190)